tetrahydrofolate biosynthesis in an organism or community that the file does not name
Subsystem of GCA_000011065.1 (dienerlab/2026_strain_course), a genome-scale metabolic model of an organism or community that the file does not name. It holds 10 reactions and 3 genes.

- ATP + L-Glutamate + 10-Formyltetrahydrofolate -> H+ + ADP + Phosphate + 10-Formyl-THF-L-glutamate in the cytosol. 10-Formyltetrahydrofolate:L-glutamate ligase (ADP-forming) (EC 6.3.2.12), encoded by AE015928_1_1370.
- ABEE + 6-hydroxymethyl dihydropterin -> H2O + Dihydropteroate in the cytosol. 2-amino-4-hydroxy-6-hydroxymethyl-7,8-dihydropteridine:4-aminobenzoate 2-amino-4-hydroxydihydropteridine-6-methenyltransferase (EC 2.5.1.15), encoded by AE015928_1_3739.
- ATP + L-Glutamate + Dihydropteroate -> H+ + ADP + Phosphate + Dihydrofolate in the cytosol. 7,8-dihydropteroate:L-glutamate ligase (ADP-forming) (EC 6.3.2.12), encoded by AE015928_1_1370.
- NAD + Tetrahydrofolate <-> H+ + NADH + Dihydrofolate in the cytosol. 5,6,7,8-Tetrahydrofolate:NAD+ oxidoreductase (EC 1.5.1.3), encoded by AE015928_1_2104.
- NADP + Tetrahydrofolate <-> H+ + NADPH + Dihydrofolate in the cytosol. 5,6,7,8-Tetrahydrofolate:NADP+ oxidoreductase (EC 1.5.1.3), encoded by AE015928_1_2104.
- NAD + Dihydrofolate <-> H+ + NADH + Folate in the cytosol. Dihydrofolate:NAD+ oxidoreductase (EC 1.5.1.3), encoded by AE015928_1_2104.
- H+ + NADPH + Folate -> NADP + Dihydrofolate in the cytosol. Dihydrofolate:NADP+ oxidoreductase (EC 1.5.1.3), encoded by AE015928_1_2104.
- 2 H+ + 2 NADPH + Folate -> 2 NADP + Tetrahydrofolate in the cytosol. 5,6,7,8-tetrahydrofolate:NADP+ oxidoreductase (EC 1.5.1.3), encoded by AE015928_1_2104.
- 2 H+ + 2 NADH + Folate -> 2 NAD + Tetrahydrofolate in the cytosol. 5,6,7,8-Tetrahydrofolate:NAD+ oxidoreductase (EC 1.5.1.3), encoded by AE015928_1_2104.
- ABEE + 2-Amino-4-hydroxy-6-hydroxymethyl-7-8-dihydropteridinediphosphate -> H+ + PPi + Dihydropteroate in the cytosol. 2-amino-4-hydroxy-6-hydroxymethyl-7,8-dihydropteridine-diphosphate:4-aminobenzoate 2-amino-4-hydroxydihydropteridine-6-methenyltransferase (EC 2.5.1.15), encoded by AE015928_1_3739.

Genes: AE015928_1_2104, AE015928_1_1370, AE015928_1_3739